Lactobacillus delbrueckii subsp. lactis DSM 20072 (Tjmoutinho/Lactobacillus): Pyrimidine metabolism
Organism: Lactobacillus delbrueckii subsp. lactis DSM 20072
40 reactions and 39 genes.
The model file names no subsystems; reactions are grouped by the subsystem or pathway that their identifiers have in BiGG, VMH, KEGG or MetaCyc, so a group may be only a fragment of its pathway.

reaction | equation | compartment | EC | gene rule | PMID
ATP:CMP phosphotransferase | ATP + CMP + H+ <-> ADP + CDP | cytosol | 2.7.4.14, 2.7.4.25 | 888027_._6_._peg_._1640 | -
ATP:dCMP phosphotransferase | ATP + H+ + dCMP <-> ADP + dCDP | cytosol | 2.7.4.14, 2.7.4.25 | 888027_._6_._peg_._1640 | -
2'-Deoxycytidine 5'-monophosphate phosphohydrolase | H2O + dCMP -> Phosphate + Deoxycytidine | cytosol | 3.1.3.-, 3.1.3.5 | 888027_._6_._peg_._875 | -
Deoxycytidine aminohydrolase | H2O + H+ + Deoxycytidine -> NH3 + Deoxyuridine | cytosol | 3.5.4.14, 3.5.4.5 | 888027_._6_._peg_._769 or 888027_._6_._peg_._205 | -
ATP:deoxyuridine 5'-phosphotransferase | ATP + Deoxyuridine <-> ADP + H+ + dUMP | cytosol | 2.7.1.21 | 888027_._6_._peg_._590 | -
dCTP aminohydrolase (dUMP-forming) | 2 H2O + dCTP <-> PPi + NH3 + H+ + dUMP | cytosol | 3.5.4.30 | 888027_._6_._peg_._769 | -
ATP:dUMP phosphotransferase | ATP + H+ + dUMP <-> ADP + dUDP | cytosol | 2.7.4.4, 2.7.4.9 | 888027_._6_._peg_._196 | -
2'-Deoxyuridine 5'-monophosphate phosphohydrolase | H2O + dUMP -> Phosphate + Deoxyuridine | cytosol | 3.1.3.5 | 888027_._6_._peg_._875 | -
5,10-Methylenetetrahydrofolate:dUMP C-methyltransferase | 5-10-Methylenetetrahydrofolate + dUMP -> dTMP + Dihydrofolate | cytosol | 2.1.1.45 | 888027_._6_._peg_._1565 | -
Thymidylate 5'-phosphohydrolase | H2O + dTMP -> Phosphate + Thymidine | cytosol | 3.1.3.35, 3.1.3.5 | 888027_._6_._peg_._875 | -
ATP:thymidine 5'-phosphotransferase | ATP + Thymidine <-> ADP + H+ + dTMP | cytosol | 2.7.1.21 | 888027_._6_._peg_._590 | -
ATP:dTMP phosphotransferase | ATP + H+ + dTMP <-> ADP + dTDP | cytosol | 2.7.4.12, 2.7.4.13, 2.7.4.9 | 888027_._6_._peg_._388 | -
dCMP aminohydrolase | H2O + H+ + dCMP -> NH3 + dUMP | cytosol | 3.5.4.12 | 888027_._6_._peg_._1473 | -
Orotidine-5'-phosphate:diphosphate phospho-alpha-D-ribosyl-transferase | PRPP + Orotate -> PPi + H+ + Orotidylic acid | cytosol | 2.4.2.10 | 888027_._6_._peg_._335 or 888027_._6_._peg_._1092 | -
orotidine-5'-phosphate carboxy-lyase (UMP-forming) | H+ + Orotidylic acid -> CO2 + UMP | cytosol | 4.1.1.23 | 888027_._6_._peg_._336 | -
Uridine 5'-monophosphate phosphohydrolase | H2O + UMP -> Phosphate + Uridine | cytosol | 3.1.3.5 | 888027_._6_._peg_._875 | -
Uridine:phosphate alpha-D-ribosyltransferase | Phosphate + Uridine <-> Uracil + Ribose 1-phosphate | cytosol | 2.4.2.2, 2.4.2.3 | 888027_._6_._peg_._1400 or 888027_._6_._peg_._1401 or 888027_._6_._peg_._1402 | -
uracil hydro-lyase (adding D-ribose 5-phosphate;pseudouridine-5'-phosphate-forming) | Uracil + ribose-5-phosphate -> H2O + Pseudouridine 5'-phosphate | cytosol | 3.2.-.-, 4.2.1.70 | 888027_._6_._peg_._1631 and 888027_._6_._peg_._1643 and 888027_._6_._peg_._679 | -
UMP:diphosphate phospho-alpha-D-ribosyltransferase | Uracil + PRPP -> PPi + H+ + UMP | cytosol | 2.4.2.9 | 888027_._6_._peg_._381 and 888027_._6_._peg_._594 | -
GTP:uridine 5'-phosphotransferase | GTP + Uridine <-> GDP + H+ + UMP | cytosol | 2.7.1.48 | 888027_._6_._peg_._1534 or 888027_._6_._peg_._1535 | -
ATP:UMP phosphotransferase | ATP + H+ + UMP <-> ADP + UDP | cytosol | 2.7.4.14, 2.7.4.22, 2.7.4.4 | 888027_._6_._peg_._1776 or 888027_._6_._peg_._196 | -
ATP:uridine 5'-phosphotransferase | ATP + Uridine <-> ADP + H+ + UMP | cytosol | 2.7.1.48 | 888027_._6_._peg_._1534 or 888027_._6_._peg_._1535 | -
ITP:uridine 5'-phosphotransferase | ITP + Uridine <-> H+ + IDP + UMP | cytosol | 2.7.1.48 | 888027_._6_._peg_._1534 or 888027_._6_._peg_._1535 | -
ITP:cytidine 5'-phosphotransferase | ITP + Cytidine <-> CMP + H+ + IDP | cytosol | 2.7.1.48 | 888027_._6_._peg_._1640 | -
(S)-Dihydroorotate amidohydrolase | H2O + S-Dihydroorotate <-> H+ + N-Carbamoyl-L-aspartate | cytosol | 3.5.2.3 | 888027_._6_._peg_._994 | -
2',3'-Cyclic CMP 3'-nucleotidohydrolase | H2O + 2',3'-Cyclic CMP -> H+ + 3'-CMP | cytosol | 3.1.4.16 | 888027_._6_._peg_._1665 | -
Cytidine-5'-monophosphate phosphohydrolase | H2O + CMP -> Phosphate + Cytidine | cytosol | 3.1.3.5, 3.1.3.91 | 888027_._6_._peg_._875 | -
GTP:cytidine 5'-phosphotransferase | GTP + Cytidine <-> GDP + CMP + H+ | cytosol | 2.7.1.-, 2.7.1.48 | 888027_._6_._peg_._1534 or 888027_._6_._peg_._1535 | -
ATP:cytidine 5'-phosphotransferase | ATP + Cytidine <-> ADP + CMP + H+ | cytosol | 2.7.1.-, 2.7.1.213, 2.7.1.48 | 888027_._6_._peg_._1534 or 888027_._6_._peg_._1535 | -
UTP:cytidine 5'-phosphotransferase | UTP + Cytidine <-> UDP + CMP + H+ | cytosol | 2.7.1.48 | 888027_._6_._peg_._1534 or 888027_._6_._peg_._1535 | -
Cytidine aminohydrolase | H2O + H+ + Cytidine -> NH3 + Uridine | cytosol | 3.5.4.5 | 888027_._6_._peg_._769 or 888027_._6_._peg_._205 | -
2',3'-Cyclic UMP 3'-nucleotidohydrolase | H2O + 2',3'-Cyclic UMP -> H+ + 3'-UMP | cytosol | 3.1.4.16 | 888027_._6_._peg_._1665 | -
UTP:L-glutamine amido-ligase (ADP-forming) | H2O + ATP + L-Glutamine + UTP -> ADP + Phosphate + L-Glutamate + CTP + 2 H+ | cytosol | 6.3.4.2 | 888027_._6_._peg_._1488 or 888027_._6_._peg_._1382 | -
2'-Deoxyuridine 5'-triphosphate:oxydized-thioredoxin 2'-oxidoreductase | CTP + trdrd -> H2O + dCTP + trdox | cytosol | 1.17.4.2 | 888027_._6_._peg_._905 | -
NADPH:oxidized-thioredoxin oxidoreductase | NADPH + H+ + trdox <-> NADP + trdrd | cytosol | 1.6.4.5, 1.8.1.9 | 888027_._6_._peg_._476 or 888027_._6_._peg_._54 | -
2'-Deoxyuridine 5'-triphosphate:oxydized-thioredoxin 2'-oxidoreductase | UTP + trdrd -> H2O + dUTP + trdox | cytosol | 1.17.4.2 | 888027_._6_._peg_._905 | -
dUTP nucleotidohydrolase | H2O + dUTP -> PPi + 2 H+ + dUMP | cytosol | 3.6.1.19, 3.6.1.23 | 888027_._6_._peg_._1572 or 888027_._6_._peg_._79 | -
UTP:ammonia ligase(ADP-forming) | ATP + NH3 + UTP <-> ADP + Phosphate + CTP + 2 H+ | cytosol | 6.3.4.2 | 888027_._6_._peg_._1488 or 888027_._6_._peg_._1382 | -
hydrogen-carbonate:L-glutamine amido-ligase (ADP-forming, carbamate-phosphorylating) | H2O + 2 ATP + L-Glutamine + H2CO3 -> 2 ADP + Phosphate + L-Glutamate + 2 H+ + Carbamoylphosphate | cytosol | 6.3.5.5 | (888027_._6_._peg_._1237 or 888027_._6_._peg_._1633 or 888027_._6_._peg_._274 or 888027_._6_._peg_._275) and (888027_._6_._peg_._1238 or 888027_._6_._peg_._1632) | -
Carbamoyl-phosphate:L-aspartate carbamoyltransferase | L-Aspartate + Carbamoylphosphate -> Phosphate + H+ + N-Carbamoyl-L-aspartate | cytosol | 2.1.3.2 | 888027_._6_._peg_._993 | -

Genes: 888027_._6_._peg_._1640, 888027_._6_._peg_._875, 888027_._6_._peg_._905, 888027_._6_._peg_._336, 888027_._6_._peg_._1473, 888027_._6_._peg_._335, 888027_._6_._peg_._1092, 888027_._6_._peg_._994, 888027_._6_._peg_._1534, 888027_._6_._peg_._1535, 888027_._6_._peg_._1665, 888027_._6_._peg_._590, 888027_._6_._peg_._1631, 888027_._6_._peg_._1643, 888027_._6_._peg_._679, 888027_._6_._peg_._381, 888027_._6_._peg_._594, 888027_._6_._peg_._1488, 888027_._6_._peg_._1382, 888027_._6_._peg_._993, 888027_._6_._peg_._1237, 888027_._6_._peg_._1633, 888027_._6_._peg_._274, 888027_._6_._peg_._275, 888027_._6_._peg_._1238, 888027_._6_._peg_._1632, 888027_._6_._peg_._769, 888027_._6_._peg_._1400, 888027_._6_._peg_._1401, 888027_._6_._peg_._1402, 888027_._6_._peg_._196, 888027_._6_._peg_._205, 888027_._6_._peg_._1776, 888027_._6_._peg_._1572, 888027_._6_._peg_._79, 888027_._6_._peg_._388, 888027_._6_._peg_._476, 888027_._6_._peg_._54, 888027_._6_._peg_._1565